Fatty acid metabolism - Frederiksenia canicola
KEGG pathway fcl01212
Organism: Frederiksenia canicola (Prokaryotes > Bacteria > other Gammaproteobacteria > Frederiksenia)
Genes are placed on KEGG's reference pathway by orthology. The organism may not use every step.
Class: Pathway map

Fatty acid biosynthesis, elongation (module M00083, complete in this genome)
1. Acetyl-[acyl-carrier protein] + Malonyl-[acyl-carrier protein] => Acetoacetyl-[acp]. Acetyl-[acyl-carrier protein] + Malonyl-[acyl-carrier protein] <=> Acetoacetyl-[acp] + CO2 + Acyl-carrier protein (R04355, EC 2.3.1.41). Catalysed by 3-oxoacyl-[acyl-carrier-protein] synthase I: A4G17_00520.
2. Acetoacetyl-[acp] => (3R)-3-Hydroxybutanoyl-[acyl-carrier protein]. (3R)-3-Hydroxybutanoyl-[acyl-carrier protein] + NADP+ <=> Acetoacetyl-[acp] + NADPH + H+ (R04533, EC 1.1.1.100). Catalysed by 3-oxoacyl-[acyl-carrier protein] reductase: fabG (A4G17_03890).
3. (3R)-3-Hydroxybutanoyl-[acyl-carrier protein] => But-2-enoyl-[acyl-carrier protein]. (3R)-3-Hydroxybutanoyl-[acyl-carrier protein] <=> But-2-enoyl-[acyl-carrier protein] + H2O (R04428, EC 4.2.1.59). Catalysed by 3-hydroxyacyl-[acyl-carrier protein] dehydratase / trans-2-decenoyl-[acyl-carrier protein] isomerase: A4G17_03315; 3-hydroxyacyl-[acyl-carrier-protein] dehydratase: A4G17_06740.
4. But-2-enoyl-[acyl-carrier protein] => Butyryl-[acp]. Butyryl-[acp] + NAD+ <=> But-2-enoyl-[acyl-carrier protein] + NADH + H+ (R04429, EC 1.3.1.9). Catalysed by enoyl-[acyl-carrier protein] reductase I: A4G17_07725. Alternatively: Butyryl-[acp] + NADP+ <=> But-2-enoyl-[acyl-carrier protein] + NADPH + H+ (R04430, EC 1.3.1.10). Catalysed by enoyl-[acyl-carrier protein] reductase I: A4G17_07725.
5. Butyryl-[acp] + Malonyl-[acyl-carrier protein] => 3-Oxohexanoyl-[acp]. Butyryl-[acp] + Malonyl-[acyl-carrier protein] <=> 3-Oxohexanoyl-[acp] + CO2 + Acyl-carrier protein (R04952, EC 2.3.1.41). Catalysed by 3-oxoacyl-[acyl-carrier-protein] synthase I: A4G17_00520.
6. 3-Oxohexanoyl-[acp] => (3R)-3-Hydroxyhexanoyl-[acyl-carrier protein]. (3R)-3-Hydroxyhexanoyl-[acyl-carrier protein] + NADP+ <=> 3-Oxohexanoyl-[acp] + NADPH + H+ (R04953, EC 1.1.1.100). Catalysed by 3-oxoacyl-[acyl-carrier protein] reductase: fabG.
7. (3R)-3-Hydroxyhexanoyl-[acyl-carrier protein] => trans-Hex-2-enoyl-[acp]. (3R)-3-Hydroxyhexanoyl-[acyl-carrier protein] <=> trans-Hex-2-enoyl-[acp] + H2O (R04954, EC 4.2.1.59). Catalysed by 3-hydroxyacyl-[acyl-carrier protein] dehydratase / trans-2-decenoyl-[acyl-carrier protein] isomerase: A4G17_03315; 3-hydroxyacyl-[acyl-carrier-protein] dehydratase: A4G17_06740.
8. trans-Hex-2-enoyl-[acp] => Hexanoyl-[acp]. Hexanoyl-[acp] + NAD+ <=> trans-Hex-2-enoyl-[acp] + NADH + H+ (R04955, EC 1.3.1.9). Catalysed by enoyl-[acyl-carrier protein] reductase I: A4G17_07725. Alternatively: Hexanoyl-[acp] + NADP+ <=> trans-Hex-2-enoyl-[acp] + NADPH + H+ (R04956, EC 1.3.1.10). Catalysed by enoyl-[acyl-carrier protein] reductase I: A4G17_07725.
9. Hexanoyl-[acp] + Malonyl-[acyl-carrier protein] => 3-Oxooctanoyl-[acp]. Hexanoyl-[acp] + Malonyl-[acyl-carrier protein] <=> 3-Oxooctanoyl-[acp] + CO2 + Acyl-carrier protein (R04957, EC 2.3.1.41). Catalysed by 3-oxoacyl-[acyl-carrier-protein] synthase I: A4G17_00520.
10. 3-Oxooctanoyl-[acp] => (3R)-3-Hydroxyoctanoyl-[acyl-carrier protein]. (3R)-3-Hydroxyoctanoyl-[acyl-carrier protein] + NADP+ <=> 3-Oxooctanoyl-[acp] + NADPH + H+ (R04536, EC 1.1.1.100). Catalysed by 3-oxoacyl-[acyl-carrier protein] reductase: fabG.
11. (3R)-3-Hydroxyoctanoyl-[acyl-carrier protein] => trans-Oct-2-enoyl-[acp]. (3R)-3-Hydroxyoctanoyl-[acyl-carrier protein] <=> trans-Oct-2-enoyl-[acp] + H2O (R04537, EC 4.2.1.59). Catalysed by 3-hydroxyacyl-[acyl-carrier protein] dehydratase / trans-2-decenoyl-[acyl-carrier protein] isomerase: A4G17_03315; 3-hydroxyacyl-[acyl-carrier-protein] dehydratase: A4G17_06740.
12. trans-Oct-2-enoyl-[acp] => Octanoyl-[acp]. Octanoyl-[acp] + NAD+ <=> trans-Oct-2-enoyl-[acp] + NADH + H+ (R04958, EC 1.3.1.9). Catalysed by enoyl-[acyl-carrier protein] reductase I: A4G17_07725. Alternatively: Octanoyl-[acp] + NADP+ <=> trans-Oct-2-enoyl-[acp] + NADPH + H+ (R04959, EC 1.3.1.10). Catalysed by enoyl-[acyl-carrier protein] reductase I: A4G17_07725.
13. Octanoyl-[acp] + Malonyl-[acyl-carrier protein] => 3-Oxodecanoyl-[acp]. Octanoyl-[acp] + Malonyl-[acyl-carrier protein] <=> 3-Oxodecanoyl-[acp] + CO2 + Acyl-carrier protein (R04960, EC 2.3.1.41). Catalysed by 3-oxoacyl-[acyl-carrier-protein] synthase I: A4G17_00520.
14. 3-Oxodecanoyl-[acp] => (3R)-3-Hydroxydecanoyl-[acyl-carrier protein]. (3R)-3-Hydroxydecanoyl-[acyl-carrier protein] + NADP+ <=> 3-Oxodecanoyl-[acp] + NADPH (R04534, EC 1.1.1.100). Catalysed by 3-oxoacyl-[acyl-carrier protein] reductase: fabG.
15. (3R)-3-Hydroxydecanoyl-[acyl-carrier protein] => trans-Dec-2-enoyl-[acp]. (3R)-3-Hydroxydecanoyl-[acyl-carrier protein] <=> trans-Dec-2-enoyl-[acp] + H2O (R04535, EC 4.2.1.59). Catalysed by 3-hydroxyacyl-[acyl-carrier protein] dehydratase / trans-2-decenoyl-[acyl-carrier protein] isomerase: A4G17_03315; 3-hydroxyacyl-[acyl-carrier-protein] dehydratase: A4G17_06740.
16. trans-Dec-2-enoyl-[acp] => Decanoyl-[acp]. Decanoyl-[acp] + NAD+ <=> trans-Dec-2-enoyl-[acp] + NADH + H+ (R04961, EC 1.3.1.9). Catalysed by enoyl-[acyl-carrier protein] reductase I: A4G17_07725. Alternatively: Decanoyl-[acp] + NADP+ <=> trans-Dec-2-enoyl-[acp] + NADPH + H+ (R04962, EC 1.3.1.10). Catalysed by enoyl-[acyl-carrier protein] reductase I: A4G17_07725.
17. Decanoyl-[acp] + Malonyl-[acyl-carrier protein] => 3-Oxododecanoyl-[acp]. Decanoyl-[acp] + Malonyl-[acyl-carrier protein] <=> 3-Oxododecanoyl-[acp] + CO2 + Acyl-carrier protein (R04963, EC 2.3.1.41). Catalysed by 3-oxoacyl-[acyl-carrier-protein] synthase I: A4G17_00520.
18. 3-Oxododecanoyl-[acp] => (3R)-3-Hydroxydodecanoyl-[acyl-carrier protein]. (3R)-3-Hydroxydodecanoyl-[acyl-carrier protein] + NADP+ <=> 3-Oxododecanoyl-[acp] + NADPH + H+ (R04964, EC 1.1.1.100). Catalysed by 3-oxoacyl-[acyl-carrier protein] reductase: fabG.
19. (3R)-3-Hydroxydodecanoyl-[acyl-carrier protein] => trans-Dodec-2-enoyl-[acp]. (3R)-3-Hydroxydodecanoyl-[acyl-carrier protein] <=> trans-Dodec-2-enoyl-[acp] + H2O (R04965, EC 4.2.1.59). Catalysed by 3-hydroxyacyl-[acyl-carrier protein] dehydratase / trans-2-decenoyl-[acyl-carrier protein] isomerase: A4G17_03315; 3-hydroxyacyl-[acyl-carrier-protein] dehydratase: A4G17_06740.
20. trans-Dodec-2-enoyl-[acp] => Dodecanoyl-[acyl-carrier protein]. Dodecanoyl-[acyl-carrier protein] + NAD+ <=> trans-Dodec-2-enoyl-[acp] + NADH + H+ (R04724, EC 1.3.1.9). Catalysed by enoyl-[acyl-carrier protein] reductase I: A4G17_07725. Alternatively: Dodecanoyl-[acyl-carrier protein] + NADP+ <=> trans-Dodec-2-enoyl-[acp] + NADPH + H+ (R04725, EC 1.3.1.10). Catalysed by enoyl-[acyl-carrier protein] reductase I: A4G17_07725.
21. Dodecanoyl-[acyl-carrier protein] + Malonyl-[acyl-carrier protein] => 3-Oxotetradecanoyl-[acp]. Dodecanoyl-[acyl-carrier protein] + Malonyl-[acyl-carrier protein] <=> 3-Oxotetradecanoyl-[acp] + CO2 + Acyl-carrier protein (R04726, EC 2.3.1.41). Catalysed by 3-oxoacyl-[acyl-carrier-protein] synthase I: A4G17_00520.
22. 3-Oxotetradecanoyl-[acp] => (3R)-3-Hydroxytetradecanoyl-[acyl-carrier protein]. (3R)-3-Hydroxytetradecanoyl-[acyl-carrier protein] + NADP+ <=> 3-Oxotetradecanoyl-[acp] + NADPH + H+ (R04566, EC 1.1.1.100). Catalysed by 3-oxoacyl-[acyl-carrier protein] reductase: fabG.
23. (3R)-3-Hydroxytetradecanoyl-[acyl-carrier protein] => trans-Tetradec-2-enoyl-[acp]. (3R)-3-Hydroxytetradecanoyl-[acyl-carrier protein] <=> trans-Tetradec-2-enoyl-[acp] + H2O (R04568, EC 4.2.1.59). Catalysed by 3-hydroxyacyl-[acyl-carrier protein] dehydratase / trans-2-decenoyl-[acyl-carrier protein] isomerase: A4G17_03315; 3-hydroxyacyl-[acyl-carrier-protein] dehydratase: A4G17_06740.
24. trans-Tetradec-2-enoyl-[acp] => Tetradecanoyl-[acp]. Tetradecanoyl-[acp] + NAD+ <=> trans-Tetradec-2-enoyl-[acp] + NADH + H+ (R04966, EC 1.3.1.9). Catalysed by enoyl-[acyl-carrier protein] reductase I: A4G17_07725. Alternatively: Tetradecanoyl-[acp] + NADP+ <=> trans-Tetradec-2-enoyl-[acp] + NADPH + H+ (R04967, EC 1.3.1.10). Catalysed by enoyl-[acyl-carrier protein] reductase I: A4G17_07725.
25. Tetradecanoyl-[acp] + Malonyl-[acyl-carrier protein] => 3-Oxohexadecanoyl-[acp]. Tetradecanoyl-[acp] + Malonyl-[acyl-carrier protein] <=> 3-Oxohexadecanoyl-[acp] + CO2 + Acyl-carrier protein (R04968, EC 2.3.1.41). Catalysed by 3-oxoacyl-[acyl-carrier-protein] synthase I: A4G17_00520.
26. 3-Oxohexadecanoyl-[acp] => (3R)-3-Hydroxypalmitoyl-[acyl-carrier protein]. (3R)-3-Hydroxypalmitoyl-[acyl-carrier protein] + NADP+ <=> 3-Oxohexadecanoyl-[acp] + NADPH + H+ (R04543, EC 1.1.1.100). Catalysed by 3-oxoacyl-[acyl-carrier protein] reductase: fabG.
27. (3R)-3-Hydroxypalmitoyl-[acyl-carrier protein] => trans-Hexadec-2-enoyl-[acp]. (3R)-3-Hydroxypalmitoyl-[acyl-carrier protein] <=> trans-Hexadec-2-enoyl-[acp] + H2O (R04544, EC 4.2.1.59). Catalysed by 3-hydroxyacyl-[acyl-carrier protein] dehydratase / trans-2-decenoyl-[acyl-carrier protein] isomerase: A4G17_03315; 3-hydroxyacyl-[acyl-carrier-protein] dehydratase: A4G17_06740.
28. trans-Hexadec-2-enoyl-[acp] => Hexadecanoyl-[acp]. Hexadecanoyl-[acp] + NAD+ <=> trans-Hexadec-2-enoyl-[acp] + NADH + H+ (R04969, EC 1.3.1.9). Catalysed by enoyl-[acyl-carrier protein] reductase I: A4G17_07725. Alternatively: Hexadecanoyl-[acp] + NADP+ <=> trans-Hexadec-2-enoyl-[acp] + NADPH + H+ (R04970, EC 1.3.1.10). Catalysed by enoyl-[acyl-carrier protein] reductase I: A4G17_07725.

Fatty acid biosynthesis, initiation (module M00082, complete in this genome)
1. Acetyl-CoA => Malonyl-CoA. ATP + Acetyl-CoA + HCO3- <=> ADP + Orthophosphate + Malonyl-CoA (R00742, EC 6.4.1.2). Catalysed by acetyl-CoA carboxylase, biotin carboxylase subunit: A4G17_03705; acetyl-CoA carboxylase carboxyl transferase subunit alpha: A4G17_01660; acetyl-CoA carboxylase carboxyl transferase subunit beta: A4G17_07450; acetyl-CoA carboxylase biotin carboxyl carrier protein: A4G17_03710.
2. Malonyl-CoA => Malonyl-[acyl-carrier protein]. Malonyl-CoA + Acyl-carrier protein <=> CoA + Malonyl-[acyl-carrier protein] (R01626, EC 2.3.1.39). Catalysed by [acyl-carrier-protein] S-malonyltransferase: A4G17_03885.
3. From the substrate of step 1: Acetyl-CoA => Acetyl-[acyl-carrier protein]. Reaction R01624. No gene is listed for this step.
4. Acetyl-[acyl-carrier protein] + Malonyl-[acyl-carrier protein] => Acetoacetyl-[acp]. Reaction R04355 (A4G17_00520), as in step 1 of module M00083.
Alternative to steps 3-4: Acetyl-CoA + Malonyl-[acyl-carrier protein] => Acetoacetyl-[acp]. Acetyl-CoA + Malonyl-[acyl-carrier protein] <=> Acetoacetyl-[acp] + CoA + CO2 (R10707, EC 2.3.1.180). Catalysed by 3-oxoacyl-[acyl-carrier-protein] synthase III: A4G17_03625.

beta-Oxidation (module M00087, partly present)
1. Palmitoyl-CoA => trans-Hexadec-2-enoyl-CoA. Reaction R01279. No gene is listed for this step.
2. trans-Hexadec-2-enoyl-CoA <=> (S)-3-Hydroxyhexadecanoyl-CoA. (S)-3-Hydroxyhexadecanoyl-CoA <=> trans-Hexadec-2-enoyl-CoA + H2O (R04738, EC 4.2.1.17). Catalysed by 3-hydroxyacyl-CoA dehydrogenase / enoyl-CoA hydratase / 3-hydroxybutyryl-CoA epimerase: A4G17_05655.
3. (S)-3-Hydroxyhexadecanoyl-CoA <=> 3-Oxopalmitoyl-CoA. (S)-3-Hydroxyhexadecanoyl-CoA + NAD+ <=> 3-Oxopalmitoyl-CoA + NADH + H+ (R04737, EC 1.1.1.35). Catalysed by 3-hydroxyacyl-CoA dehydrogenase / enoyl-CoA hydratase / 3-hydroxybutyryl-CoA epimerase: A4G17_05655.
4. 3-Oxopalmitoyl-CoA <=> Tetradecanoyl-CoA + Acetyl-CoA. Tetradecanoyl-CoA + Acetyl-CoA <=> CoA + 3-Oxopalmitoyl-CoA (R03991, EC 2.3.1.16). Catalysed by acetyl-CoA acyltransferase: A4G17_05650.
5. Tetradecanoyl-CoA => trans-Tetradec-2-enoyl-CoA. Reaction R03990. No gene is listed for this step.
6. trans-Tetradec-2-enoyl-CoA <=> (S)-3-Hydroxytetradecanoyl-CoA. (S)-3-Hydroxytetradecanoyl-CoA <=> trans-Tetradec-2-enoyl-CoA + H2O (R04740, EC 4.2.1.17). Catalysed by 3-hydroxyacyl-CoA dehydrogenase / enoyl-CoA hydratase / 3-hydroxybutyryl-CoA epimerase: A4G17_05655.
7. (S)-3-Hydroxytetradecanoyl-CoA <=> 3-Oxotetradecanoyl-CoA. (S)-3-Hydroxytetradecanoyl-CoA + NAD+ <=> 3-Oxotetradecanoyl-CoA + NADH (R04739, EC 1.1.1.35). Catalysed by 3-hydroxyacyl-CoA dehydrogenase / enoyl-CoA hydratase / 3-hydroxybutyryl-CoA epimerase: A4G17_05655.
8. 3-Oxotetradecanoyl-CoA <=> Lauroyl-CoA + Acetyl-CoA. Lauroyl-CoA + Acetyl-CoA <=> CoA + 3-Oxotetradecanoyl-CoA (R03858, EC 2.3.1.16). Catalysed by acetyl-CoA acyltransferase: A4G17_05650.
9. Lauroyl-CoA => 2-trans-Dodecenoyl-CoA. Reaction R03857. No gene is listed for this step.
10. 2-trans-Dodecenoyl-CoA <=> (S)-3-Hydroxydodecanoyl-CoA. (S)-3-Hydroxydodecanoyl-CoA <=> 2-trans-Dodecenoyl-CoA + H2O (R04170, EC 4.2.1.17). Catalysed by 3-hydroxyacyl-CoA dehydrogenase / enoyl-CoA hydratase / 3-hydroxybutyryl-CoA epimerase: A4G17_05655.
11. (S)-3-Hydroxydodecanoyl-CoA <=> 3-Oxododecanoyl-CoA. (S)-3-Hydroxydodecanoyl-CoA + NAD+ <=> 3-Oxododecanoyl-CoA + NADH + H+ (R04741, EC 1.1.1.35). Catalysed by 3-hydroxyacyl-CoA dehydrogenase / enoyl-CoA hydratase / 3-hydroxybutyryl-CoA epimerase: A4G17_05655.
12. 3-Oxododecanoyl-CoA <=> Decanoyl-CoA + Acetyl-CoA. Decanoyl-CoA + Acetyl-CoA <=> CoA + 3-Oxododecanoyl-CoA (R04742, EC 2.3.1.16). Catalysed by acetyl-CoA acyltransferase: A4G17_05650.
13. Decanoyl-CoA => trans-Dec-2-enoyl-CoA. Reaction R04754. No gene is listed for this step.
14. trans-Dec-2-enoyl-CoA <=> (S)-Hydroxydecanoyl-CoA. (S)-Hydroxydecanoyl-CoA <=> trans-Dec-2-enoyl-CoA + H2O (R04744, EC 4.2.1.17). Catalysed by 3-hydroxyacyl-CoA dehydrogenase / enoyl-CoA hydratase / 3-hydroxybutyryl-CoA epimerase: A4G17_05655.
15. (S)-Hydroxydecanoyl-CoA <=> 3-Oxodecanoyl-CoA. Reaction R04743. No gene is listed for this step.
16. 3-Oxodecanoyl-CoA <=> Octanoyl-CoA + Acetyl-CoA. Octanoyl-CoA + Acetyl-CoA <=> CoA + 3-Oxodecanoyl-CoA (R03778, EC 2.3.1.16). Catalysed by acetyl-CoA acyltransferase: A4G17_05650.
17. Octanoyl-CoA => trans-Oct-2-enoyl-CoA. Reaction R03777. No gene is listed for this step.
18. trans-Oct-2-enoyl-CoA <=> (S)-3-Hydroxyoctanoyl-CoA. (S)-3-Hydroxyoctanoyl-CoA <=> trans-Oct-2-enoyl-CoA + H2O (R04746, EC 4.2.1.17). Catalysed by 3-hydroxyacyl-CoA dehydrogenase / enoyl-CoA hydratase / 3-hydroxybutyryl-CoA epimerase: A4G17_05655.
19. (S)-3-Hydroxyoctanoyl-CoA <=> 3-Oxooctanoyl-CoA. (S)-3-Hydroxyoctanoyl-CoA + NAD+ <=> 3-Oxooctanoyl-CoA + NADH + H+ (R04745, EC 1.1.1.35). Catalysed by 3-hydroxyacyl-CoA dehydrogenase / enoyl-CoA hydratase / 3-hydroxybutyryl-CoA epimerase: A4G17_05655.
20. 3-Oxooctanoyl-CoA <=> Hexanoyl-CoA + Acetyl-CoA. Hexanoyl-CoA + Acetyl-CoA <=> CoA + 3-Oxooctanoyl-CoA (R04747, EC 2.3.1.16). Catalysed by acetyl-CoA acyltransferase: A4G17_05650.
21. Hexanoyl-CoA => trans-Hex-2-enoyl-CoA. Reaction R04751. No gene is listed for this step.
22. trans-Hex-2-enoyl-CoA <=> (S)-Hydroxyhexanoyl-CoA. (S)-Hydroxyhexanoyl-CoA <=> trans-Hex-2-enoyl-CoA + H2O (R04749, EC 4.2.1.17). Catalysed by 3-hydroxyacyl-CoA dehydrogenase / enoyl-CoA hydratase / 3-hydroxybutyryl-CoA epimerase: A4G17_05655.
23. (S)-Hydroxyhexanoyl-CoA <=> 3-Oxohexanoyl-CoA. (S)-Hydroxyhexanoyl-CoA + NAD+ <=> 3-Oxohexanoyl-CoA + NADH + H+ (R04748, EC 1.1.1.35). Catalysed by 3-hydroxyacyl-CoA dehydrogenase / enoyl-CoA hydratase / 3-hydroxybutyryl-CoA epimerase: A4G17_05655.
24. 3-Oxohexanoyl-CoA <=> Butanoyl-CoA + Acetyl-CoA. Acetyl-CoA + Butanoyl-CoA <=> CoA + 3-Oxohexanoyl-CoA (R01177, EC 2.3.1.16, 2.3.1.9). Catalysed by acetyl-CoA C-acetyltransferase: A4G17_03055; acetyl-CoA acyltransferase: A4G17_05650.
25. Butanoyl-CoA <=> Crotonoyl-CoA. Reaction R01175. No gene is listed for this step.
26. Crotonoyl-CoA <=> (S)-3-Hydroxybutanoyl-CoA. (S)-3-Hydroxybutanoyl-CoA <=> Crotonoyl-CoA + H2O (R03026, EC 4.2.1.17). Catalysed by 3-hydroxyacyl-CoA dehydrogenase / enoyl-CoA hydratase / 3-hydroxybutyryl-CoA epimerase: A4G17_05655.
27. (S)-3-Hydroxybutanoyl-CoA <=> Acetoacetyl-CoA. (S)-3-Hydroxybutanoyl-CoA + NAD+ <=> Acetoacetyl-CoA + NADH + H+ (R01975, EC 1.1.1.35). Catalysed by 3-hydroxyacyl-CoA dehydrogenase / enoyl-CoA hydratase / 3-hydroxybutyryl-CoA epimerase: A4G17_05655.
28. Acetoacetyl-CoA <=> Acetyl-CoA. 2 Acetyl-CoA <=> CoA + Acetoacetyl-CoA (R00238, EC 2.3.1.16, 2.3.1.9). Catalysed by acetyl-CoA C-acetyltransferase: A4G17_03055; acetyl-CoA acyltransferase: A4G17_05650.

Further reactions
Hexadecanoic acid => Palmitoyl-CoA. ATP + Hexadecanoic acid + CoA <=> AMP + Palmitoyl-CoA + Diphosphate (R01280, EC 6.2.1.3). Catalysed by long-chain-fatty-acid---CoA ligase: A4G17_03435, A4G17_08260.
Hexadecanoyl-[acp] => 3-Oxostearoyl-[acp]. Hexadecanoyl-[acp] + Malonyl-[acyl-carrier protein] <=> 3-Oxostearoyl-[acp] + Acyl-carrier protein + CO2 (R07762, EC 2.3.1.41). Catalysed by 3-oxoacyl-[acyl-carrier-protein] synthase I: A4G17_00520.
3-Oxostearoyl-[acp] => (3R)-3-Hydroxyoctadecanoyl-[acyl-carrier protein]. 3-Oxostearoyl-[acp] + NADPH + H+ <=> (3R)-3-Hydroxyoctadecanoyl-[acyl-carrier protein] + NADP+ (R07763, EC 1.1.1.100). Catalysed by 3-oxoacyl-[acyl-carrier protein] reductase: fabG.
(3R)-3-Hydroxyoctadecanoyl-[acyl-carrier protein] => (2E)-Octadecenoyl-[acp]. (3R)-3-Hydroxyoctadecanoyl-[acyl-carrier protein] <=> (2E)-Octadecenoyl-[acp] + H2O (R07764, EC 2.3.1.-, 4.2.1.-). Catalysed by 3-hydroxyacyl-[acyl-carrier-protein] dehydratase: A4G17_06740.
(2E)-Octadecenoyl-[acp] => Octadecanoyl-[acyl-carrier protein]. (2E)-Octadecenoyl-[acp] + NADH + H+ <=> Octadecanoyl-[acyl-carrier protein] + NAD+ (R07765, EC 1.3.1.9). Catalysed by enoyl-[acyl-carrier protein] reductase I: A4G17_07725.

Modules complete in this genome
beta-Oxidation, acyl-CoA synthesis (M00086)
Fatty acid biosynthesis, initiation (M00082)
Fatty acid biosynthesis, elongation (M00083)
